Taurine and hypotaurine metabolism in Legionella pneumophila subsp. fraseri
Subsystem of 91892.16 (emmamglass/PATHGENN), a genome-scale metabolic model of Legionella pneumophila subsp. fraseri. It holds 3 reactions and 7 genes.
The model file names no subsystems; reactions are grouped by the subsystem or pathway that their identifiers have in BiGG, VMH, KEGG or MetaCyc, so a group may be only a fragment of its pathway.
Gene identifiers with a prefix, such as lpo:LPO_2822, appear to be sequence matches in KEGG and can belong to other species.

1. Acetyl-Coa:Phosphate Acetyltransferase, EC 2.3.1.8
   Phosphate + Acetyl-CoA <=> Acetylphosphate + CoA  (cytosol)
   Genes: lpo:LPO_2822 or lpn:lpg2261

2. Acetate Kinase (Ec:2.7.2.1), EC 2.7.2.15
   ATP + Acetate <=> ADP + Acetylphosphate  (cytosol)
   Genes: lph:LPV_2535 or lpo:LPO_2823 or achr:C2U31_11105

3. (5-L-Glutamyl)-Peptide:Taurine 5-Glutamyltransferase, EC 2.3.2.2
   (5-L-Glutamyl)-peptide + Taurine <=> 5-Glutamyl-taurine + Peptide  (cytosol)
   Genes: lpo:LPO_0622 or amd:AMED_0106

Genes: lpo:LPO_2822, lpn:lpg2261, lph:LPV_2535, lpo:LPO_2823, achr:C2U31_11105, lpo:LPO_0622, amd:AMED_0106